MEint4252_SEED_model (joshamilton/Hamilton_acI_2017): Valine, leucine and isoleucine degradation
Organism: an organism or community that the file does not name
11 reactions and 11 genes.
The model file names no subsystems; reactions are grouped by the subsystem or pathway that their identifiers have in BiGG, VMH, KEGG or MetaCyc, so a group may be only a fragment of its pathway.

- Methacrylyl-CoA + H2O <-> (S)-3-Hydroxyisobutyryl-CoA in the cytosol_0. (S)-3-Hydroxyisobutyryl-CoA hydro-lyase (EC 4.2.1.17), encoded by MEint4252_CDS_1150 or MEint4252_CDS_1679 or MEint4252_CDS_1864 or MEint4252_CDS_1572.
- 2-methyl-3-hydroxy-butyryl-CoA + NAD <-> H+ + 2-Methylacetoacetyl-CoA + NADH in the cytosol_0. (2S,3S)-3-hydroxy-2-methylbutanoyl-CoA:NAD+ oxidoreductase (EC 1.1.1.35), encoded by unknown gene and (MEint4252_CDS_1527 or MEint4252_CDS_1150 or MEint4252_CDS_1572).
- Propionyl-CoA + Acetyl-CoA <-> 2-Methylacetoacetyl-CoA + CoA in the cytosol_0. Propanoyl-CoA:acetyl-CoA C-acyltransferase (EC 2.3.1.16), encoded by MEint4252_CDS_2222 or MEint4252_CDS_1571 or MEint4252_CDS_1149.
- 2-Oxoglutarate + L-Leucine <-> 4MOP + L-Glutamate in the cytosol_0. L-Leucine:2-oxoglutarate aminotransferase (EC 2.6.1.6), encoded by MEint4252_CDS_2103.
- 2-Oxoglutarate + L-Isoleucine <-> 3MOP + L-Glutamate in the cytosol_0. L-Isoleucine:2-oxoglutarate aminotransferase (EC 2.6.1.42), encoded by MEint4252_CDS_2103.
- 2-Oxoglutarate + L-Valine <-> 3-Methyl-2-oxobutanoate + L-Glutamate in the cytosol_0. L-Valine:2-oxoglutarate aminotransferase (EC 2.6.1.6), encoded by MEint4252_CDS_2103.
- Isovaleryl-CoA + Dihydrolipoamide <-> S-(3-Methylbutanoyl)-dihydrolipoamide-E + CoA in the cytosol_0. 3-methylbutanoyl-CoA:enzyme N6-(dihydrolipoyl)lysine (EC 2.3.1.168), encoded by MEint4252_CDS_1930.
- L-methylmalonyl-CoA <-> Succinyl-CoA in the cytosol_0. 2 Methyl 3 oxopropanoyl CoA CoA carbonylmutase (EC 5.4.99.2), encoded by MEint4252_CDS_2270.
- Dihydrolipoamide + 2-Methylbutyryl-CoA <-> CoA + S-(2-Methylbutanoyl)-dihydrolipoamide-E in the cytosol_0. (S)-2-methylbutanoyl-CoA:enzyme N6-(dihydrolipoyl)lysine (EC 2.3.1.168), encoded by MEint4252_CDS_1930.
- 2-methyl-3-hydroxy-butyryl-CoA <-> H2O + Tiglyl-CoA in the cytosol_0. (2S,3S)-3-Hydroxy-2-methylbutanoyl-CoA hydro-liase (EC 4.2.1.17), encoded by MEint4252_CDS_1150 or MEint4252_CDS_1679 or MEint4252_CDS_1864 or MEint4252_CDS_1572.
- Dihydrolipoamide + Isobutyryl-CoA <-> CoA + S-(2-Methylpropionyl)-dihydrolipoamide in the cytosol_0. 2-methylpropanoyl-CoA:enzyme N6-(dihydrolipoyl)lysine (EC 2.3.1.168), encoded by MEint4252_CDS_1930.

Genes: MEint4252_CDS_1150, MEint4252_CDS_1679, MEint4252_CDS_1864, MEint4252_CDS_1572, MEint4252_CDS_1527, MEint4252_CDS_2103, MEint4252_CDS_1930, MEint4252_CDS_2222, MEint4252_CDS_1571, MEint4252_CDS_1149, MEint4252_CDS_2270